A KEGG organism pathway
Organism: Burkholderia pseudomallei A79A (Prokaryotes > Bacteria > Betaproteobacteria > Burkholderia)
Derived from the reference map by orthology, which does not show that the pathway is active here.

Reaction sequence 1 (genes listed for only part of it):
(1) L-Glutamate => 4-Aminobutanoate. Reaction R00261. No gene is listed for this step.
(2) 4-Aminobutanoate <=> Succinate semialdehyde. 4-Aminobutanoate + 2-Oxoglutarate <=> Succinate semialdehyde + L-Glutamate (R01648, EC 2.6.1.19). Catalysed by 4-aminobutyrate aminotransferase: gabT (X996_4841).
(3) Succinate semialdehyde => Succinate. Succinate semialdehyde + NAD+ + H2O <=> Succinate + NADH + H+ (R00713, EC 1.2.1.16). Catalysed by succinate-semialdehyde dehydrogenase / glutarate-semialdehyde dehydrogenase: gabD (X996_2364), gabD (X996_4842). Alternatively: Succinate semialdehyde + NADP+ + H2O <=> Succinate + NADPH + H+ (R00714, EC 1.2.1.16, 1.2.1.79). Catalysed by succinate-semialdehyde dehydrogenase / glutarate-semialdehyde dehydrogenase: gabD.

Further reactions:
L-Glutamate <=> Ammonia + 2-Oxoglutarate. L-Glutamate + NAD+ + H2O <=> 2-Oxoglutarate + Ammonia + NADH + H+ (R00243, EC 1.4.1.3). Catalysed by glutamate dehydrogenase (NAD(P)+): X996_1230.
L-Glutamate <=> Ammonia + 2-Oxoglutarate. L-Glutamate + NADP+ + H2O <=> 2-Oxoglutarate + Ammonia + NADPH + H+ (R00248, EC 1.4.1.13, 1.4.1.3). Catalysed by glutamate dehydrogenase (NAD(P)+): X996_1230; glutamate synthase (NADPH) large chain: X996_961; glutamate synthase (NADPH) small chain: gltD (X996_962).
L-Glutamine + 2-Oxoglutarate => L-Glutamate. 2 L-Glutamate + NADP+ <=> L-Glutamine + 2-Oxoglutarate + NADPH + H+ (R00114, EC 1.4.1.13). Catalysed by glutamate synthase (NADPH) large chain: X996_961; glutamate synthase (NADPH) small chain: gltD.
L-Glutamate => L-Glutamine. ATP + L-Glutamate + Ammonia <=> ADP + Orthophosphate + L-Glutamine (R00253, EC 6.3.1.2). Catalysed by glutamine synthetase: X996_4631, X996_1829, glnA (X996_1848).
L-Glutamine => Ammonia + L-Glutamate. L-Glutamine + H2O <=> L-Glutamate + Ammonia (R00256, EC 3.5.1.2, 6.3.5.5). Catalysed by glutaminase: glsA (X996_3808); carbamoyl-phosphate synthase large subunit: carB (X996_2853); carbamoyl-phosphate synthase small subunit: carA (X996_2855).
L-Glutamine => Carbamoyl phosphate. 2 ATP + L-Glutamine + HCO3- + H2O <=> 2 ADP + Orthophosphate + L-Glutamate + Carbamoyl phosphate (R00575, EC 6.3.5.5). Catalysed by carbamoyl-phosphate synthase large subunit: carB; carbamoyl-phosphate synthase small subunit: carA.
L-Glutamine => D-Glucosamine 6-phosphate. L-Glutamine + D-Fructose 6-phosphate <=> L-Glutamate + D-Glucosamine 6-phosphate (R00768, EC 2.6.1.16). Catalysed by glutamine---fructose-6-phosphate transaminase (isomerizing): glmS (X996_395), X996_180, glmS (X996_5519), glmS (X996_2896).
L-Glutamine => 5-Phosphoribosylamine. 5-Phosphoribosylamine + Diphosphate + L-Glutamate <=> L-Glutamine + 5-Phospho-alpha-D-ribose 1-diphosphate + H2O (R01072, EC 2.4.2.14). Catalysed by amidophosphoribosyltransferase: purF (X996_5855).
(S)-1-Pyrroline-5-carboxylate <=> L-Glutamate. (S)-1-Pyrroline-5-carboxylate + NAD+ + 2 H2O <=> L-Glutamate + NADH + H+ (R00707, EC 1.2.1.88). Catalysed by RHH-type transcriptional regulator, proline utilization regulon repressor / proline dehydrogenase / delta 1-pyrroline-5-carboxylate dehydrogenase: X996_722.
(S)-1-Pyrroline-5-carboxylate <=> L-Glutamate. (S)-1-Pyrroline-5-carboxylate + NADP+ + 2 H2O <=> L-Glutamate + NADPH + H+ (R00708, EC 1.2.1.88). Catalysed by RHH-type transcriptional regulator, proline utilization regulon repressor / proline dehydrogenase / delta 1-pyrroline-5-carboxylate dehydrogenase: X996_722.
L-Alanine <=> Pyruvate. L-Alanine + 2-Oxoglutarate <=> Pyruvate + L-Glutamate (R00258, EC 2.6.1.2). Catalysed by alanine-synthesizing transaminase: X996_2182.
Pyruvate => L-Alanine. L-Alanine + NAD+ + H2O <=> Pyruvate + Ammonia + NADH + H+ (R00396, EC 1.4.1.1). Catalysed by alanine dehydrogenase: ald (X996_4289).
L-Aspartate => Oxaloacetate. L-Aspartate + H2O + Oxygen <=> Oxaloacetate + Ammonia + Hydrogen peroxide (R00357, EC 1.4.3.16). Catalysed by L-aspartate oxidase: nadB (X996_3284).
L-Asparagine => L-Aspartate. L-Asparagine + H2O <=> L-Aspartate + Ammonia (R00485, EC 3.5.1.1). Catalysed by L-asparaginase: ansA (X996_5458), ansA (X996_2153); L-asparaginase / beta-aspartyl-peptidase: iaaA (X996_4519).
L-Aspartate <=> L-Asparagine. ATP + L-Aspartate + L-Glutamine + H2O <=> AMP + Diphosphate + L-Asparagine + L-Glutamate (R00578, EC 6.3.5.4). Catalysed by asparagine synthase (glutamine-hydrolysing): asnB (X996_18), asnB (X996_4967), asnB (X996_3859).
L-Aspartate => N6-(1,2-Dicarboxyethyl)-AMP. GTP + IMP + L-Aspartate <=> GDP + Orthophosphate + N6-(1,2-Dicarboxyethyl)-AMP (R01135, EC 6.3.4.4). Catalysed by adenylosuccinate synthase: purA (X996_2230).
N6-(1,2-Dicarboxyethyl)-AMP => Fumarate. N6-(1,2-Dicarboxyethyl)-AMP <=> Fumarate + AMP (R01083, EC 4.3.2.2). Catalysed by adenylosuccinate lyase: purB (X996_1227).
L-Aspartate => N-Carbamoyl-L-aspartate. Carbamoyl phosphate + L-Aspartate <=> Orthophosphate + N-Carbamoyl-L-aspartate (R01397, EC 2.1.3.2). Catalysed by aspartate carbamoyltransferase catalytic subunit: pyrB (X996_1470), pyrB (X996_4406).
L-Aspartate => N-(L-Arginino)succinate. ATP + L-Citrulline + L-Aspartate <=> AMP + Diphosphate + N-(L-Arginino)succinate (R01954, EC 6.3.4.5). Catalysed by argininosuccinate synthase: argG (X996_409), argG (X996_2436).
N-(L-Arginino)succinate => Fumarate. N-(L-Arginino)succinate <=> Fumarate + L-Arginine (R01086, EC 4.3.2.1). Catalysed by argininosuccinate lyase: argH (X996_3194), X996_2430, argH (X996_2435), X996_1953.

Name of this pathway: Alanine, aspartate and glutamate metabolism - Burkholderia pseudomallei A79A
KEGG pathway bpso00250
Class: Metabolism > Amino acid metabolism
